TBhypometabat3815Balanced (celawson87/reverseEcology): Peptidoglycan Biosynthesis|Peptidoglycan Biosynthesis 2
Organism: an organism or community that the file does not name
6 reactions and 4 genes.

- ATP + L-Alanine + UDP-MurNAc -> ADP + H+ + Phosphate + UDP-N-acetylmuramoyl-L-alanine in the cytoplasm. UDP-N-acetylmuramate:L-alanine ligase (ADP-forming) (EC 6.3.2.8), encoded by kb|g.234910.CDS.84.
- UDP-N-acetylmuramoyl-L-alanyl-D-glutamyl-6-carboxy-L-lysyl-D-alanyl- D-alanine + Undecaprenylphosphate <-> UMP + Undecaprenyl-diphospho-N-acetylmuramoyl-L-alanyl-D-glutamyl-meso-2-6-diaminopimeloyl-D-alanyl-D-alanine in the cytoplasm. UDPMurAc(oyl-L-Ala-D-gamma-Glu-L-Lys-D-Ala-D-Ala):undecaprenyl- (EC 2.7.8.13), encoded by kb|g.234910.CDS.54.
- Undecaprenylphosphate + UDPMurAc(oyl-L-Ala-D-gamma-Glu-L-Lys-D-Ala-D-Ala) <-> MurAc(oyl-L-Ala-D-gamma-Glu-L-Lys-D-Ala-D-Ala)-diphospho- undecaprenol + UMP in the cytoplasm. UDPMurAc(oyl-L-Ala-D-gamma-Glu-L-Lys-D-Ala-D-Ala):undecaprenyl- (EC 2.7.8.13), encoded by kb|g.234910.CDS.54.
- UDP-N-acetylglucosamine + MurAc(oyl-L-Ala-D-gamma-Glu-L-Lys-D-Ala-D-Ala)-diphospho- undecaprenol <-> UDP + Undecaprenyl-diphospho-N-acetylmuramoyl-(N-acetylglucosamine)-L-alanyl-gamma-D-glutamyl-L-lysyl-D-alanyl-D-alanine in the cytoplasm. UDP-N-acetylglucosamine-N-acetylmuramyl-(pentapeptide)pyrophosphoryl-undecaprenol N-acetylglucosamine transferase (EC 2.4.1.227), encoded by kb|g.234910.CDS.85.
- UDP-N-acetylglucosamine + Undecaprenyl-diphospho-N-acetylmuramoyl-L-alanyl-D-glutamyl-meso-2-6-diaminopimeloyl-D-alanyl-D-alanine <-> UDP + Undecaprenyl-diphospho-N-acetylmuramoyl--N-acetylglucosamine-L-ala-D-glu-meso-2-6-diaminopimeloyl-D-ala-D-ala in the cytoplasm. UDP-N-acetylglucosamine-N-acetylmuramyl-(pentapeptide)pyrophosphoryl-undecaprenol N-acetylglucosamine transferase (EC 2.4.1.227), encoded by kb|g.234910.CDS.85.
- ATP + 2 D-Alanine -> ADP + H+ + Phosphate + Ala-Ala in the cytoplasm. D-AlanineD-Alanine ligase (ADP-forming) (EC 6.3.2.4), encoded by kb|g.234910.CDS.832.

Genes: kb|g.234910.CDS.84, kb|g.234910.CDS.85, kb|g.234910.CDS.54, kb|g.234910.CDS.832